Cardiolipin Biosynthesis CL(18:4(6Z,9Z,12Z,15Z)/18:0/22:5(4Z,7Z,10Z,13Z,16Z)/22:6(4Z,7Z,10Z,13Z,16Z,19Z)) (SMP0297694)

Organism: Mus musculus
Category: Metabolite Pathway / Metabolic

Summary
Cardiolipin (CL) is an important component of the inner mitochondrial membrane where it constitutes about 20% of the total lipid composition. It is essential for the optimal function of numerous enzymes that are involved in mitochondrial energy metabolism (Wikipedia). Cardiolipin biosynthesis occurs mainly in the mitochondria, but there also exists an alternative synthesis route for CDP-diacylglycerol that takes place in the endoplasmic reticulum. This second route may supplement this pathway. All membrane-localized enzymes are coloured dark green in the image. First, dihydroxyacetone phosphate (or glycerone phosphate) from glycolysis is used by the cytosolic enzyme glycerol-3-phosphate dehydrogenase [NAD(+)] to synthesize sn-glycerol 3-phosphate. Second, the mitochondrial outer membrane enzyme glycerol-3-phosphate acyltransferase esterifies an acyl-group to the sn-1 position of sn-glycerol 3-phosphate to form 1-acyl-sn-glycerol 3-phosphate (lysophosphatidic acid or LPA). Third, the enzyme 1-acyl-sn-glycerol-3-phosphate acyltransferase converts LPA into phosphatidic acid (PA or 1,2-diacyl-sn-glycerol 3-phosphate) by esterifying an acyl-group to the sn-2 position of the glycerol backbone. PA is then transferred to the inner mitochondrial membrane to continue cardiolipin synthesis. Fourth, magnesium-dependent phosphatidate cytidylyltransferase catalyzes the conversion of PA into CDP-diacylglycerol. Fifth, CDP-diacylglycerol--glycerol-3-phosphate 3-phosphatidyltransferase synthesizes phosphatidylglycerophosphate (PGP). Sixth, phosphatidylglycerophosphatase and protein-tyrosine phosphatase dephosphorylates PGP to form phosphatidylglycerol (PG). Last, cardiolipin synthase catalyzes the synthesis of cardiolipin by transferring a phosphatidyl group from a second CDP-diacylglycerol to PG. It requires a divalent metal cation cofactor.

References
PMID 3027100, PMID 3755721, PMID 3015943, PMID 1721057, PMID 16682971, PMID 16141072